One subsystem of Path2Models BMID000000142290, a genome-scale metabolic model of Deinococcus gobiensis (strain DSM 21396 / JCM 16679 / CGMCC 1.7299 / I-0): 6 reactions and 11 genes.
The model assigns no subsystems; reactions are grouped by the KEGG pathway of their KEGG reaction, so a group may be only a fragment of its pathway. Arrows are two-way because the pipeline did not curate directions.

reaction | equation | compartment | EC | gene rule | PMID
UDP-N-acetylmuramoyl-L-alanine:D-glutamate ligase(ADP-forming) | H(+) + ADP + phosphate + UDP-N-acetylmuramoyl-L-alanyl-D-glutamate(4-) <=> UDP-N-acetylmuramoyl-L-alaninate(3-) + ATP + D-glutamate | intracellular | 6.3.2.9 | DGo_CA2241 | -
glutamate racemase | L-glutamate <=> D-glutamate | intracellular | 5.1.1.3 | DGo_CA0432 | -
UDP-N-acetylmuramate:L-alanine ligase (ADP-forming) | H(+) + UDP-N-acetylmuramoyl-L-alaninate(3-) + ADP + phosphate <=> ATP + L-alanine zwitterion + UDP-N-acetyl-alpha-D-muramate | intracellular | 6.3.2.8 | DGo_CA0836 | -
L-Glutamine amidohydrolase | H2O + L-glutamine zwitterion <=> NH4(+) + L-glutamate | intracellular | 1.4.1.13, 1.4.7.1, 3.5.1.2, 3.5.1.38, 4.3.3.6, 6.3.5.4, 6.3.5.5 | DGo_CA1035 or DGo_CA1036 | -
L-glutamate:NAD+ oxidoreductase (deaminating) | H2O + NAD(+) + L-glutamate <=> H(+) + NADH(2-) + NH4(+) + 2-oxoglutarate | intracellular | 1.4.1.2, 1.4.1.3, 1.4.1.4 | DGo_CA2093 or DGo_CA2094 or DGo_CA0189 or DGo_CA0190 or DGo_CA0640 or DGo_CA0840 | -
L-Glutamate:NADP+ oxidoreductase (deaminating) | H2O + NADP(+) + L-glutamate <=> H(+) + NH4(+) + 2-oxoglutarate + NADPH | intracellular | 1.4.1.13, 1.4.1.2, 1.4.1.3, 1.4.1.4 | DGo_CA2093 or DGo_CA2094 or DGo_CA0189 or DGo_CA0190 or DGo_CA0640 or DGo_CA0840 | -

Subsystem: D-Glutamine and D-glutamate metabolism